498718.3 (emmamglass/ProbioticsAndWomensHealth): Histidine metabolism
Organism: Slackia equolifaciens
12 reactions and 14 genes.
The model file names no subsystems; reactions are grouped by the subsystem or pathway that their identifiers have in BiGG, VMH, KEGG or MetaCyc, so a group may be only a fragment of its pathway.
Identifiers like shi:Shel_15290 are KEGG genes, often of other species, which seem to stand in for this genome's matching genes.

- ATP + PRPP → Phosphoribosyl-ATP + PPi + H+ in the cytosol. Phosphoribosyladenosine Triphosphate:Pyrophosphate Phosphoribosyltransferase (EC 2.4.2.17), encoded by shi:Shel_15290.
- H2O + Phosphoribosyl-ATP → PPi + 2 H+ + Phosphoribosyl-AMP in the cytosol. Phosphoribosyl-Atp Pyrophosphatase (EC 3.6.1.31), encoded by caer:CSV91_06615.
- Phosphoribosyl-AMP + H2O ⇌ phosphoribosylformiminoaicar-phosphate in the cytosol. 1-(5-phospho-D-ribosyl)-AMP 1,6-hydrolase (EC 3.5.4.19), encoded by shi:Shel_15220.
- phosphoribosylformiminoaicar-phosphate ⇌ phosphoribulosylformimino-AICAR-phosphate in the cytosol. 1-(5-Phosphoribosyl)-5-[(5-Phosphoribosylamino)Methylideneamino]Imidazole-4-Carboxamide Ketol-Isomerase (EC 5.3.1.16), encoded by caer:CSV91_06635.
- phosphoribulosylformimino-AICAR-phosphate + L-Glutamine → D-erythro-imidazol-glycerol-phosphate + L-Glutamate + H+ + AICAR in the cytosol. GLUTAMIDOTRANS-RXN (EC 2.4.2.-, 4.1.3.-, 4.3.2.10), encoded by caer:CSV91_06640 or caer:CSV91_06630.
- imidazole acetol-phosphate + L-Glutamate ⇌ L-histidinol-phosphate + 2-Oxoglutarate in the cytosol. 5-Amino-2-oxopentanoate:2-oxoglutarate aminotransferase (EC 2.6.1.9), encoded by mhw:ACT01_02120 or caer:CSV91_06650.
- H2O + L-histidinol-phosphate → Phosphate + L-Histidinol in the cytosol. HISTIDPHOS-RXN (EC 3.1.3.15), encoded by eyy:EGYY_17530 or shi:Shel_15210.
- L-Histidinol + NAD ⇌ NADH + H+ + L-Histidinal in the cytosol. Histidinol dehydrogenase (EC 1.1.1.23), encoded by caer:CSV91_06655.
- L-Histidinal + H2O + NAD ⇌ L-Histidine + NADH + 2 H+ in the cytosol. Histidinal dehydrogenase (EC 1.1.1.23), encoded by caer:CSV91_06655.
- 5-Formiminotetrahydrofolate + L-Glutamate ⇌ N-Formimino-L-glutamate + Tetrahydrofolate in the cytosol. 5-Formiminotetrahydrofolate:L-glutamate N-formiminotransferase (EC 2.1.2.5), encoded by ttr:Tter_0694.
- D-erythro-imidazol-glycerol-phosphate → H2O + imidazole acetol-phosphate in the cytosol. D-erythro-1-(Imidazol-4-yl)glycerol 3-phosphate hydro-lyase (EC 4.2.1.19), encoded by shi:Shel_15260.
- Imidazole acetaldehyde + H2O + NAD ⇌ 4-Imidazoleacetate + NADH + 2 H+ in the cytosol. Imidazole acetaldehyde:NAD+ oxidoreductase (EC 1.2.1.3), encoded by caer:CSV91_00490.

Genes: caer:CSV91_06655, shi:Shel_15220, caer:CSV91_06640, caer:CSV91_06630, mhw:ACT01_02120, caer:CSV91_06650, ttr:Tter_0694, shi:Shel_15290, caer:CSV91_00490, caer:CSV91_06635, eyy:EGYY_17530, shi:Shel_15210, shi:Shel_15260, caer:CSV91_06615